One subsystem of 72361.9 (emmamglass/ProbioticsAndWomensHealth), a genome-scale metabolic model of Bacillus vallismortis: 15 reactions and 17 genes.
The model file names no subsystems; reactions are grouped by the subsystem or pathway that their identifiers have in BiGG, VMH, KEGG or MetaCyc, so a group may be only a fragment of its pathway.
Identifiers like rum:CK1_06990 are KEGG genes, often of other species, which seem to stand in for this genome's matching genes.

1. 5-Formyltetrahydrofolate Cyclo-Ligase, EC 6.3.3.2
   5-Formyltetrahydrofolate + ATP → 5-10-Methenyltetrahydrofolate + ADP + Phosphate  (cytosol)
   Genes: rum:CK1_06990 or bss:BSUW23_12340

2. N2-Formyl-N1-(5-phospho-D-ribosyl)glycinamide formyltransferase, EC 2.1.2.2
   N-Formyl-GAR + 2 H+ + Tetrahydrofolate ⇌ GAR + H2O + 5-10-Methenyltetrahydrofolate  (cytosol)
   Genes: bss:BSUW23_03300 or bss:BSUW23_01135

3. Methenyltetrahydrofolate Cyclohydrolase, EC 3.5.4.9
   H+ + 10-Formyltetrahydrofolate ⇌ H2O + 5-10-Methenyltetrahydrofolate  (cytosol)
   Genes: pbk:Back11_04660 or bst:GYO_2691

4. Methylenetetrahydrofolate Dehydrogenase (Nadp+), EC 1.5.1.5
   NADPH + 5-10-Methenyltetrahydrofolate ⇌ NADP + 5-10-Methylenetetrahydrofolate  (cytosol)
   Genes: pbk:Back11_04660 or bst:GYO_2691

5. 5-Methyltetrahydrofolate:Nad+ Oxidoreductase, EC 1.5.1.20
   NADH + H+ + 5-10-Methylenetetrahydrofolate ⇌ NAD + 5-Methyltetrahydrofolate  (cytosol)
   Genes: bbar:RHAL1_02630 or sags:SaSA20_1663

6. 5,10-methylenetetrahydrofolate reductase (FADH)-(NADP), EC 1.5.1.20
   NADPH + H+ + 5-10-Methylenetetrahydrofolate ⇌ NADP + 5-Methyltetrahydrofolate  (cytosol)
   Genes: bbar:RHAL1_02630 or sags:SaSA20_1663

7. RXN-6321, EC 2.1.2.10
   H+ + 5-Formyltetrahydrofolate → H2O + 5-10-Methenyltetrahydrofolate  (cytosol)
   Genes: dsl:Dacsa_3563 or bss:BSUW23_12165

8. 10-Formyltetrahydrofolate:L-methionyl-tRNA N-formyltransferase, EC 2.1.2.9
   10-Formyltetrahydrofolate + L-Methionyl-tRNA ⇌ N-Formylmethionyl-tRNA + H+ + Tetrahydrofolate  (cytosol)
   Genes: eat:EAT1b_2867 or srg:XF24_00311 or exm:U719_10860 or bss:BSUW23_08095

9. 5,6,7,8-Tetrahydrofolate:Nadp+ Oxidoreductase, EC 1.5.1.3
   Folate + 2 NADPH + 2 H+ ⇌ 2 NADP + Tetrahydrofolate  (cytosol)
   Genes: bss:BSUW23_10670 or fia:NA23_00130

10. 5,6,7,8-tetrahydrofolate:NADP+ oxidoreductase, EC 1.5.1.3
   NADP + Tetrahydrofolate ⇌ NADPH + H+ + Dihydrofolate  (cytosol)
   Genes: bss:BSUW23_10670 or fia:NA23_00130

11. Dihydrofolate:NAD+ oxidoreductase, EC 1.5.1.3
   Dihydrofolate + NAD ⇌ NADH + H+ + Folate  (cytosol)
   Genes: bss:BSUW23_10670 or fia:NA23_00130

12. 5,6,7,8-Tetrahydrofolate:NAD+ oxidoreductase, EC 1.5.1.3
   2 NAD + Tetrahydrofolate ⇌ 2 NADH + 2 H+ + Folate  (cytosol)
   Genes: bss:BSUW23_10670 or fia:NA23_00130

13. Dihydrofolate:NADP+ oxidoreductase, EC 1.5.1.3
   NADP + Dihydrofolate ⇌ NADPH + H+ + Folate  (cytosol)
   Genes: bss:BSUW23_10670 or fia:NA23_00130

14. 5,6,7,8-Tetrahydrofolate:NAD+ oxidoreductase, EC 1.5.1.3
   NADH + H+ + Dihydrofolate ⇌ NAD + Tetrahydrofolate  (cytosol)
   Genes: bss:BSUW23_10670 or fia:NA23_00130

15. Formate--Tetrahydrofolate Ligase, EC 6.3.4.3
   ATP + Formate + Tetrahydrofolate ⇌ ADP + Phosphate + 10-Formyltetrahydrofolate  (cytosol)
   Genes: asac:ATHSA_0965

Subsystem: One carbon pool by folate